D-Alanine metabolism in Lactiplantibacillus plantarum ZJ316
Subsystem of 1284663.3 (emmamglass/PATHGENN), a genome-scale metabolic model of Lactiplantibacillus plantarum ZJ316. It holds 3 reactions and 6 genes.
The model file names no subsystems; reactions are grouped by the subsystem or pathway that their identifiers have in BiGG, VMH, KEGG or MetaCyc, so a group may be only a fragment of its pathway.
Identifiers like rrs:RoseRS_2559 are KEGG genes, often of other species, which seem to stand in for this genome's matching genes.

- L-Alanine <=> D-Alanine in the cytosol. ALAR (EC 5.1.1.1), encoded by rrs:RoseRS_2559 or lpl:lp_0523.
- ATP + 2 D-Alanine => Ala-Ala + ADP + Phosphate + H+ in the cytosol. ALAALAr (EC 6.3.2.4), encoded by lpt:zj316_2319.
- (Ribitol phosphate)n + ATP + D-Alanine <=> O-D-Alanyl-poly(ribitol phosphate) + PPi + AMP + H+ in the cytosol. D-Alanine:poly(ribitol phosphate) ligase (AMP-forming) (EC 6.1.1.13), encoded by lpr:LBP_cg1580 or lpl:lp_2019 or lpt:zj316_1453.

Genes: rrs:RoseRS_2559, lpl:lp_0523, lpt:zj316_2319, lpr:LBP_cg1580, lpl:lp_2019, lpt:zj316_1453